One subsystem of Gut microbiome atlas model msp_1979, a genome-scale metabolic model of Lachnospiraceae bacterium UBA3273 (metagenomic species pangenome msp_1979): 8 reactions.
The model file names no subsystems; reactions are grouped by the subsystem or pathway that their identifiers have in BiGG, VMH, KEGG or MetaCyc, so a group may be only a fragment of its pathway.

1. ATP:4-amino-5-hydroxymethyl-2-methylpyrimidine 5-phosphotransferase, EC 2.7.1.49
   ATP + Toxopyrimidine → ADP + 4-Amino-5-phosphomethyl-2-methylpyrimidine  (cytosol)

2. ATP:4-amino-2-methyl-5-phosphomethylpyrimidine phosphotransferase, EC 2.7.4.7
   ATP + 4-Amino-5-phosphomethyl-2-methylpyrimidine ⇌ ADP + 4-Amino-2-methyl-5-diphosphomethylpyrimidine  (cytosol)

3. 2-Methyl-4-amino-5-hydroxymethylpyrimidine-diphosphate:4-methyl-5-, EC 2.5.1.3
   H+ + 4-Methyl-5--2-phosphoethyl-thiazole + 4-Amino-2-methyl-5-diphosphomethylpyrimidine ⇌ PPi + Thiamine phosphate  (cytosol)

4. thiamin phosphatase, extracellular, EC 3.1.3.-, 3.1.3.2
   H2O + Thiamine phosphate → Phosphate + H+ + Thiamin  (cytosol)

5. ATP:thiamin pyrophosphotransferase, EC 2.7.6.2
   ATP + Thiamin → AMP + TPP  (cytosol)

6. Thiamin diphosphate phosphohydrolase, EC 3.6.1.15
   H2O + TPP → Phosphate + H+ + Thiamine phosphate  (cytosol)

7. ATP:4-methyl-5-(2-hydroxyethyl)-thiazole 2-phosphotransferase, EC 2.7.1.50
   ATP + 4-Methyl-5--2-hydroxyethyl-thiazole → ADP + 4-Methyl-5--2-phosphoethyl-thiazole  (cytosol)

8. L-cysteine:[ThiI] sulfurtransferase, EC 2.8.1.7
   L-Cysteine + C15811 ⇌ L-Alanine + C15812  (cytosol)

Subsystem: Thiamine metabolism